A KEGG organism pathway
Organism: Rickettsia prowazekii GvV257 (Prokaryotes > Bacteria > Alphaproteobacteria > Rickettsia)
Genes are placed on KEGG's reference pathway by orthology. The organism may not use every step.

[Reaction sequence 1 (genes listed for only part of it)]
(1) Chorismate <=> 4-Hydroxybenzoate. Reaction R01302. No gene is listed for this step.
(2) 4-Hydroxybenzoate + all-trans-Polyprenyl diphosphate <=> 4-Hydroxy-3-polyprenylbenzoate. all-trans-Polyprenyl diphosphate + 4-Hydroxybenzoate <=> 4-Hydroxy-3-polyprenylbenzoate + Diphosphate (R05000, EC 2.5.1.39). Catalysed by 4-hydroxybenzoate polyprenyltransferase: ubiA (MA5_00370).
(3) 4-Hydroxy-3-polyprenylbenzoate <=> 2-Polyprenylphenol. 2-Polyprenylphenol + CO2 <=> 4-Hydroxy-3-polyprenylbenzoate (R04985, EC 4.1.1.98). Catalysed by 4-hydroxy-3-polyprenylbenzoate decarboxylase: MA5_01060; flavin prenyltransferase: MA5_03960.
(4) 2-Polyprenylphenol <=> 2-Polyprenyl-6-hydroxyphenol. Reaction R08768. No gene is listed for this step.
(5) 2-Polyprenyl-6-hydroxyphenol <=> 2-Polyprenyl-6-methoxyphenol. 2-Polyprenyl-6-hydroxyphenol + S-Adenosyl-L-methionine <=> 2-Polyprenyl-6-methoxyphenol + S-Adenosyl-L-homocysteine (R08769, EC 2.1.1.222). Catalysed by 2-polyprenyl-6-hydroxyphenyl methylase / 3-demethylubiquinone-9 3-methyltransferase: MA5_00060.
(6) 2-Polyprenyl-6-methoxyphenol <=> 2-Methoxy-6-all-trans-polyprenyl-1,4-benzoquinol. 2-Polyprenyl-6-methoxyphenol + Oxygen <=> 2-Methoxy-6-all-trans-polyprenyl-1,4-benzoquinol + H2O (R12658, EC 1.14.13.-). Catalysed by 2-octaprenyl-6-methoxyphenol hydroxylase: MA5_04050.
(7) 2-Methoxy-6-all-trans-polyprenyl-1,4-benzoquinol <=> 5-Methoxy-2-methyl-3-(all-trans-polyprenyl)benzene-1,4-diol. S-Adenosyl-L-methionine + 2-Methoxy-6-all-trans-polyprenyl-1,4-benzoquinol <=> S-Adenosyl-L-homocysteine + 5-Methoxy-2-methyl-3-(all-trans-polyprenyl)benzene-1,4-diol (R09737, EC 2.1.1.201). Catalysed by demethylmenaquinone methyltransferase / 2-methoxy-6-polyprenyl-1,4-benzoquinol methylase: ubiE (MA5_00340).
(8) 5-Methoxy-2-methyl-3-(all-trans-polyprenyl)benzene-1,4-diol <=> 3-Demethylubiquinol. 5-Methoxy-2-methyl-3-(all-trans-polyprenyl)benzene-1,4-diol + Reduced acceptor + Oxygen <=> 3-Demethylubiquinol + Acceptor + H2O (R12067, EC 1.14.99.60). Catalysed by 3-demethoxyubiquinol 3-hydroxylase: MA5_02290.
(9) 3-Demethylubiquinol <=> Ubiquinol. S-Adenosyl-L-methionine + 3-Demethylubiquinol <=> S-Adenosyl-L-homocysteine + Ubiquinol (R12657, EC 2.1.1.64). Catalysed by 2-polyprenyl-6-hydroxyphenyl methylase / 3-demethylubiquinone-9 3-methyltransferase: MA5_00060.

[Reaction sequence 2 (genes listed for only part of it)]
(1) L-Aspartate <=> 4-Phospho-L-aspartate. ATP + L-Aspartate <=> ADP + 4-Phospho-L-aspartate (R00480, EC 2.7.2.4). Catalysed by aspartate kinase: MA5_00725.
(2) 4-Phospho-L-aspartate <=> L-Aspartate 4-semialdehyde. L-Aspartate 4-semialdehyde + Orthophosphate + NADP+ <=> 4-Phospho-L-aspartate + NADPH + H+ (R02291, EC 1.2.1.11). Catalysed by aspartate-semialdehyde dehydrogenase: MA5_02905.
(3) L-Aspartate 4-semialdehyde <=> (2S,4S)-4-Hydroxy-2,3,4,5-tetrahydrodipicolinate. L-Aspartate 4-semialdehyde + Pyruvate <=> (2S,4S)-4-Hydroxy-2,3,4,5-tetrahydrodipicolinate + H2O (R10147, EC 4.3.3.7). Catalysed by 4-hydroxy-tetrahydrodipicolinate synthase: MA5_03445.
(4) (2S,4S)-4-Hydroxy-2,3,4,5-tetrahydrodipicolinate <=> 2,3,4,5-Tetrahydrodipicolinate. 2,3,4,5-Tetrahydrodipicolinate + NAD+ + H2O <=> (2S,4S)-4-Hydroxy-2,3,4,5-tetrahydrodipicolinate + NADH + H+ (R04198, EC 1.17.1.8). Catalysed by 4-hydroxy-tetrahydrodipicolinate reductase: MA5_02080. Alternatively: 2,3,4,5-Tetrahydrodipicolinate + NADP+ + H2O <=> (2S,4S)-4-Hydroxy-2,3,4,5-tetrahydrodipicolinate + NADPH + H+ (R04199, EC 1.17.1.8). Catalysed by 4-hydroxy-tetrahydrodipicolinate reductase: MA5_02080.
(5) 2,3,4,5-Tetrahydrodipicolinate <=> LL-2,6-Diaminoheptanedioate. Reaction R07613. No gene is listed for this step.
(6) LL-2,6-Diaminoheptanedioate <=> meso-2,6-Diaminoheptanedioate (R02735, EC 5.1.1.7). Catalysed by diaminopimelate epimerase: dapF (MA5_03375).
(7) meso-2,6-Diaminoheptanedioate <=> L-Lysine. Reaction R00451. No gene is listed for this step.

[Reaction sequence 3 (genes listed for only part of it)]
(1) L-Glutamate <=> L-Glutamyl-tRNA(Glu). tRNA(Glu) + L-Glutamate + ATP <=> L-Glutamyl-tRNA(Glu) + Diphosphate + AMP (R05578, EC 6.1.1.17). Catalysed by glutamyl-tRNA synthetase: gltX (MA5_00065), MA5_02950.
(2) L-Glutamyl-tRNA(Glu) <=> (S)-4-Amino-5-oxopentanoate. Reaction R04109. No gene is listed for this step.
(3) (S)-4-Amino-5-oxopentanoate <=> 5-Aminolevulinate. Reaction R02272. No gene is listed for this step.
(4) 5-Aminolevulinate <=> Porphobilinogen. 2 5-Aminolevulinate <=> Porphobilinogen + 2 H2O (R00036, EC 4.2.1.24). Catalysed by porphobilinogen synthase: MA5_03950.
(5) Porphobilinogen <=> Hydroxymethylbilane. 4 Porphobilinogen + H2O <=> Hydroxymethylbilane + 4 Ammonia (R00084, EC 2.5.1.61). Catalysed by hydroxymethylbilane synthase: hemC (MA5_03625).
(6) Hydroxymethylbilane <=> Uroporphyrinogen III. Reaction R03165. No gene is listed for this step.
(7) Uroporphyrinogen III <=> Coproporphyrinogen III. Uroporphyrinogen III <=> Coproporphyrinogen III + 4 CO2 (R03197, EC 4.1.1.37). Catalysed by uroporphyrinogen decarboxylase: hemE (MA5_01370).
(8) Coproporphyrinogen III <=> Protoporphyrinogen IX. Coproporphyrinogen III + Oxygen <=> Protoporphyrinogen IX + 2 CO2 + 2 H2O (R03220, EC 1.3.3.3). Catalysed by coproporphyrinogen III oxidase: MA5_01355.
(9) Protoporphyrinogen IX => Protoporphyrin. Protoporphyrinogen IX + 3 Acceptor <=> Protoporphyrin + 3 Reduced acceptor (R12605, EC 1.3.99.-). Catalysed by protoporphyrinogen IX oxidase: MA5_01360.
(10) Protoporphyrin <=> Heme. Protoporphyrin + Fe2+ <=> Heme + 2 H+ (R00310, EC 4.98.1.1). Catalysed by protoporphyrin/coproporphyrin ferrochelatase: hemH (MA5_01365).

[Reaction sequence 4 (genes listed for only part of it)]
(1) Acetyl-CoA + Oxaloacetate <=> Citrate. Citrate + CoA <=> Acetyl-CoA + H2O + Oxaloacetate (R00351, EC 2.3.3.1). Catalysed by citrate synthase: gltA (MA5_01170).
(2) Citrate <=> cis-Aconitate. Citrate <=> cis-Aconitate + H2O (R01325, EC 4.2.1.3). Catalysed by aconitate hydratase: MA5_00955.
(3) cis-Aconitate <=> Isocitrate. Isocitrate <=> cis-Aconitate + H2O (R01900, EC 4.2.1.3). Catalysed by aconitate hydratase: MA5_00955.
(4) Isocitrate <=> Glyoxylate. Reaction R00479. No gene is listed for this step.
(5) Acetyl-CoA + Glyoxylate => (S)-Malate. Reaction R00472 or R00473 then R10612. No gene is listed for this step.
(6) (S)-Malate <=> Oxaloacetate. (S)-Malate + NAD+ <=> Oxaloacetate + NADH + H+ (R00342, EC 1.1.1.37). Catalysed by malate dehydrogenase: MA5_03190.

[Further reactions]
- Acetyl-CoA <=> Acetoacetyl-CoA. 2 Acetyl-CoA <=> CoA + Acetoacetyl-CoA (R00238, EC 2.3.1.9). Catalysed by acetyl-CoA C-acetyltransferase: MA5_00645.
- trans-Anhydromevalonate 5-phosphate <=> Isopentenyl phosphate. trans-Anhydromevalonate 5-phosphate <=> Isopentenyl phosphate + CO2 (R12895, EC 4.1.1.126). Catalysed by flavin prenyltransferase: MA5_03960.
- Isopentenyl diphosphate <=> Dimethylallyl diphosphate (R01123, EC 5.3.3.2). Catalysed by isopentenyl-diphosphate Delta-isomerase: MA5_03560.
- 3-Methyl-2-oxobutanoic acid <=> L-Valine. L-Valine + 2-Oxoglutarate <=> 3-Methyl-2-oxobutanoic acid + L-Glutamate (R01214, EC 2.6.1.42). Catalysed by branched-chain amino acid aminotransferase: MA5_03440.
- (S)-3-Methyl-2-oxopentanoic acid <=> L-Isoleucine. L-Isoleucine + 2-Oxoglutarate <=> (S)-3-Methyl-2-oxopentanoic acid + L-Glutamate (R02199, EC 2.6.1.42). Catalysed by branched-chain amino acid aminotransferase: MA5_03440.
- Glycine <=> L-Serine. 5,10-Methylenetetrahydrofolate + Glycine + H2O <=> Tetrahydrofolate + L-Serine (R00945, EC 2.1.2.1). Catalysed by glycine hydroxymethyltransferase: glyA (MA5_00675).
- Glycine <=> Ammonia. Glycine + Tetrahydrofolate + NAD+ <=> 5,10-Methylenetetrahydrofolate + Ammonia + CO2 + NADH + H+ (R01221, EC 1.4.1.27). Catalysed by dihydrolipoyl dehydrogenase: MA5_00985, MA5_03595.
- Demethylmenaquinol <=> Menaquinol. Demethylmenaquinol + S-Adenosyl-L-methionine <=> Menaquinol + S-Adenosyl-L-homocysteine (R09736, EC 2.1.1.163). Catalysed by demethylmenaquinone methyltransferase / 2-methoxy-6-polyprenyl-1,4-benzoquinol methylase: ubiE.
- D-Mannose 6-phosphate <=> D-Mannose 1-phosphate (R01818, EC 5.4.2.8). Catalysed by phosphomannomutase: MA5_03810.
- Glycine <=> 5-Aminolevulinate. Succinyl-CoA + Glycine <=> 5-Aminolevulinate + CoA + CO2 (R00830, EC 2.3.1.37). Catalysed by 5-aminolevulinate synthase: MA5_01155.
- Anthraniloyl-CoA <=> 2-Methylquinolin-4-ol. Anthraniloyl-CoA + 2 Malonyl-CoA <=> 2-Methylquinolin-4-ol + 3 CO2 + 3 CoA (R12049, EC 2.3.1.-). Catalysed by acyl carrier protein: acpP (MA5_00780).
- L-Methionine <=> S-Adenosyl-L-methionine. Orthophosphate + Diphosphate + S-Adenosyl-L-methionine <=> ATP + L-Methionine + H2O (R00177, EC 2.5.1.6). Catalysed by S-adenosylmethionine synthetase: MA5_00845.
- Ammonia <=> L-Glutamine. ATP + L-Glutamate + Ammonia <=> ADP + Orthophosphate + L-Glutamine (R00253, EC 6.3.1.2). Catalysed by glutamine synthetase: MA5_03750.
- dTDP-4-dehydro-beta-L-rhamnose <=> dTDP-L-rhamnose. dTDP-L-rhamnose + NADP+ <=> dTDP-4-dehydro-beta-L-rhamnose + NADPH + H+ (R02777, EC 1.1.1.133). Catalysed by dTDP-4-dehydrorhamnose reductase: MA5_02980.
- Phenylpyruvate <=> L-Phenylalanine. L-Phenylalanine + 2-Oxoglutarate <=> Phenylpyruvate + L-Glutamate (R00694, EC 2.6.1.1). Catalysed by aspartate aminotransferase: MA5_01800.
- trans,trans-Farnesyl diphosphate <=> di-trans,poly-cis-Undecaprenyl diphosphate. trans,trans-Farnesyl diphosphate + 8 Isopentenyl diphosphate <=> di-trans,poly-cis-Undecaprenyl diphosphate + 8 Diphosphate (R06447, EC 2.5.1.31). Catalysed by undecaprenyl diphosphate synthase: MA5_03425.
- trans,trans-Farnesyl diphosphate <=> all-trans-Octaprenyl diphosphate. trans,trans-Farnesyl diphosphate + 5 Isopentenyl diphosphate <=> all-trans-Octaprenyl diphosphate + 5 Diphosphate (R09248, EC 2.5.1.90). Catalysed by octaprenyl-diphosphate synthase: MA5_03685.
- Acyl-carrier protein + Malonyl-CoA <=> Malonyl-[acyl-carrier protein]. Malonyl-CoA + Acyl-carrier protein <=> CoA + Malonyl-[acyl-carrier protein] (R01626, EC 2.3.1.39). Catalysed by [acyl-carrier-protein] S-malonyltransferase: MA5_00640.
- cis-beta-D-Glucosyl-2-hydroxycinnamate <=> cis-2-Hydroxycinnamate. cis-beta-D-Glucosyl-2-hydroxycinnamate + H2O <=> cis-2-Hydroxycinnamate + D-Glucose (R04998, EC 3.2.1.21). Catalysed by beta-glucosidase: MA5_00465.
- Malonyl-CoA <=> Dodecanoyl-[acyl-carrier protein]. Malonyl-CoA + Acetyl-CoA <=> Dodecanoyl-[acyl-carrier protein] (R11671). Catalysed by 3-oxoacyl-[acyl-carrier protein] reductase: fabG (MA5_00775); enoyl-[acyl-carrier protein] reductase I: MA5_03135; [acyl-carrier-protein] S-malonyltransferase: MA5_00640.
- L-Aspartate <=> Oxaloacetate. L-Aspartate + 2-Oxoglutarate <=> Oxaloacetate + L-Glutamate (R00355, EC 2.6.1.1). Catalysed by aspartate aminotransferase: MA5_01800.
- Pyruvate <=> Acetyl-CoA. Pyruvate + CoA + NAD+ <=> Acetyl-CoA + CO2 + NADH + H+ (R00209, EC 1.2.1.104). Catalysed by pyruvate dehydrogenase E1 component subunit alpha: MA5_02635; pyruvate dehydrogenase E1 component subunit beta: MA5_02640; dihydrolipoyl dehydrogenase: MA5_00985, MA5_03595; pyruvate dehydrogenase E2 component (dihydrolipoyllysine-residue acetyltransferase): MA5_03905.
- 4-Coumarate <=> 4-Hydroxystyrene. 4-Coumarate <=> 4-Hydroxystyrene + CO2 (R02952, EC 4.1.1.102). Catalysed by flavin prenyltransferase: MA5_03960.
- L-Tyrosine <=> 3-(4-Hydroxyphenyl)pyruvate. L-Tyrosine + 2-Oxoglutarate <=> 3-(4-Hydroxyphenyl)pyruvate + L-Glutamate (R00734, EC 2.6.1.1). Catalysed by aspartate aminotransferase: MA5_01800.
- 2-Oxoglutarate <=> Succinyl-CoA. 2-Oxoglutarate + CoA + NAD+ <=> Succinyl-CoA + CO2 + NADH + H+ (R08549, EC 1.2.1.105). Catalysed by 2-oxoglutarate dehydrogenase E1 component: sucA (MA5_02235); dihydrolipoyl dehydrogenase: MA5_00985, MA5_03595; 2-oxoglutarate dehydrogenase E2 component (dihydrolipoamide succinyltransferase): MA5_02230.
- Uroporphyrinogen I <=> Coproporphyrinogen I. Uroporphyrinogen I <=> Coproporphyrinogen I + 4 CO2 (R04972, EC 4.1.1.37). Catalysed by uroporphyrinogen decarboxylase: hemE.
- Heme <=> Heme O. Heme + H2O + trans,trans-Farnesyl diphosphate <=> Heme O + Diphosphate (R07411, EC 2.5.1.141). Catalysed by heme o synthase: MA5_03050.
- Heme O <=> Heme A. Heme O + H2O + 2 Acceptor <=> Heme A + 2 Reduced acceptor (R07412, EC 1.17.99.9). Catalysed by heme a synthase: MA5_02610.
- 2-Oxo-5-methylthiopentanoic acid <=> Homomethionine. 2-Oxo-5-methylthiopentanoic acid + L-Amino acid <=> Homomethionine + 2-Oxo acid (R08622, EC 2.6.1.-). Catalysed by branched-chain amino acid aminotransferase: MA5_03440.
- CDP-diacylglycerol <=> Phosphatidylserine. CDP-diacylglycerol + L-Serine <=> CMP + Phosphatidylserine (R01800, EC 2.7.8.8). Catalysed by CDP-diacylglycerol---serine O-phosphatidyltransferase: MA5_02540.
- Phosphatidylserine <=> Phosphatidylethanolamine. Phosphatidylserine <=> Phosphatidylethanolamine + CO2 (R02055, EC 4.1.1.65). Catalysed by phosphatidylserine decarboxylase: MA5_02535.
- Phosphatidylethanolamine <=> Phosphatidate. Phosphatidylethanolamine + H2O <=> Ethanolamine + Phosphatidate (R02051, EC 3.1.4.4). Catalysed by phospholipase D: MA5_01050.
- Phosphatidate <=> CDP-diacylglycerol. CTP + Phosphatidate <=> Diphosphate + CDP-diacylglycerol (R01799, EC 2.7.7.41). Catalysed by phosphatidate cytidylyltransferase: MA5_03420.
- Phosphatidylcholine <=> Phosphatidate. Phosphatidylcholine + H2O <=> Phosphatidate + Choline (R01310, EC 3.1.4.4). Catalysed by phospholipase D: MA5_01050.
- Phosphatidate <=> 1-Acyl-sn-glycerol 3-phosphate. Phosphatidate + CoA <=> 1-Acyl-sn-glycerol 3-phosphate + Acyl-CoA (R02241, EC 2.3.1.51). Catalysed by 1-acyl-sn-glycerol-3-phosphate acyltransferase: MA5_03635.
- ADP <=> ATP. ATP + NDP <=> ADP + Nucleoside triphosphate (R00331, EC 2.7.4.6). Catalysed by nucleoside-diphosphate kinase: ndk (MA5_01640).
- sn-Glycerol 3-phosphate <=> Glycerone phosphate. sn-Glycerol 3-phosphate + NAD+ <=> Glycerone phosphate + NADH + H+ (R00842, EC 1.1.1.94). Catalysed by glycerol-3-phosphate dehydrogenase (NAD(P)+): gpsA (MA5_03510).
- sn-Glycerol 3-phosphate <=> Glycerone phosphate. sn-Glycerol 3-phosphate + NADP+ <=> Glycerone phosphate + NADPH + H+ (R00844, EC 1.1.1.94). Catalysed by glycerol-3-phosphate dehydrogenase (NAD(P)+): gpsA.
- 2-Polyprenyl-6-methoxyphenol <=> 2-Polyprenyl-6-methoxy-1,4-benzoquinone. 2-Polyprenyl-6-methoxyphenol + Oxygen <=> 2-Polyprenyl-6-methoxy-1,4-benzoquinone + H2O (R08773, EC 1.14.13.-). Catalysed by 2-octaprenyl-6-methoxyphenol hydroxylase: MA5_04050.
- 2-Polyprenyl-6-methoxy-1,4-benzoquinone <=> 2-Polyprenyl-3-methyl-6-methoxy-1,4-benzoquinone. 2-Polyprenyl-6-methoxy-1,4-benzoquinone + S-Adenosyl-L-methionine <=> 2-Polyprenyl-3-methyl-6-methoxy-1,4-benzoquinone + S-Adenosyl-L-homocysteine (R08774). Catalysed by demethylmenaquinone methyltransferase / 2-methoxy-6-polyprenyl-1,4-benzoquinol methylase: ubiE.
- 2-Polyprenyl-3-methyl-6-methoxy-1,4-benzoquinone <=> 2-Polyprenyl-3-methyl-5-hydroxy-6-methoxy-1,4-benzoquinone. 2-Polyprenyl-3-methyl-6-methoxy-1,4-benzoquinone + Reduced acceptor + Oxygen <=> 2-Polyprenyl-3-methyl-5-hydroxy-6-methoxy-1,4-benzoquinone + Acceptor + H2O (R08775, EC 1.14.13.-). Catalysed by 3-demethoxyubiquinol 3-hydroxylase: MA5_02290.
- D-Ribose 5-phosphate <=> D-Ribulose 5-phosphate (R01056, EC 5.3.1.6). Catalysed by ribose 5-phosphate isomerase B: MA5_02820.
- 2-Oxoadipate <=> Glutaryl-CoA. 2-Oxoadipate + CoA + NAD+ <=> Glutaryl-CoA + CO2 + NADH + H+ (R01933, EC 1.2.1.-). Catalysed by dihydrolipoyl dehydrogenase: MA5_00985, MA5_03595; 2-oxoglutarate dehydrogenase E2 component (dihydrolipoamide succinyltransferase): MA5_02230.
- Propanoyl-CoA <=> (S)-Methylmalonyl-CoA. ATP + Propanoyl-CoA + HCO3- <=> ADP + Orthophosphate + (S)-Methylmalonyl-CoA (R01859, EC 6.4.1.3). Catalysed by propionyl-CoA carboxylase alpha subunit: MA5_00035; propionyl-CoA carboxylase beta subunit: MA5_00040.
- Isocitrate <=> Oxalosuccinate. Isocitrate + NADP+ <=> Oxalosuccinate + NADPH + H+ (R01899, EC 1.1.1.42). Catalysed by isocitrate dehydrogenase: MA5_02655.
- Oxalosuccinate <=> 2-Oxoglutarate. Oxalosuccinate <=> 2-Oxoglutarate + CO2 (R00268, EC 1.1.1.42). Catalysed by isocitrate dehydrogenase: MA5_02655.
- (S)-Malate <=> Fumarate. (S)-Malate <=> Fumarate + H2O (R01082, EC 4.2.1.2). Catalysed by fumarate hydratase, class II: fumC (MA5_00260).
- 1D-myo-Inositol 3-phosphate <=> myo-Inositol. 1D-myo-Inositol 3-phosphate + H2O <=> myo-Inositol + Orthophosphate (R01187, EC 3.1.3.25). Catalysed by myo-inositol-1(or 4)-monophosphatase: MA5_02525.
- Succinate <=> Succinyl-CoA. ATP + Succinate + CoA <=> ADP + Orthophosphate + Succinyl-CoA (R00405, EC 6.2.1.5). Catalysed by succinyl-CoA synthetase alpha subunit: MA5_03460; succinyl-CoA synthetase beta subunit: sucC (MA5_03465).
- Succinate <=> Fumarate. Quinone + Succinate <=> Hydroquinone + Fumarate (R02164, EC 1.3.5.1). Catalysed by succinate dehydrogenase flavoprotein subunit: sdhA (MA5_01985); succinate dehydrogenase iron-sulfur subunit: sdhB (MA5_01575); succinate dehydrogenase cytochrome b subunit: MA5_01975; succinate dehydrogenase membrane anchor subunit: MA5_01980.
- Fe-coproporphyrin III <=> Coproporphyrin III. Fe-coproporphyrin III + 2 H+ <=> Coproporphyrin III + Fe2+ (R11329, EC 4.99.1.9). Catalysed by protoporphyrin/coproporphyrin ferrochelatase: hemH.
- AMP <=> ADP. ATP + AMP <=> 2 ADP (R00127, EC 2.7.4.3). Catalysed by adenylate kinase: adk (MA5_00135).
- L-Leucine <=> 4-Methyl-2-oxopentanoate. L-Leucine + 2-Oxoglutarate <=> 4-Methyl-2-oxopentanoate + L-Glutamate (R01090, EC 2.6.1.42). Catalysed by branched-chain amino acid aminotransferase: MA5_03440.
- Apo-[acyl-carrier protein] <=> Acyl-carrier protein. CoA + Apo-[acyl-carrier protein] <=> Adenosine 3',5'-bisphosphate + Acyl-carrier protein (R01625, EC 2.7.8.7). Catalysed by holo-[acyl-carrier protein] synthase: acpS (MA5_04135).
- (S)-3-Hydroxybutanoyl-CoA <=> Acetoacetyl-CoA. (S)-3-Hydroxybutanoyl-CoA + NAD+ <=> Acetoacetyl-CoA + NADH + H+ (R01975, EC 1.1.1.35). Catalysed by 3-hydroxyacyl-CoA dehydrogenase / enoyl-CoA hydratase / 3-hydroxybutyryl-CoA epimerase: MA5_04045.
- Prunasin <=> Mandelonitrile. Prunasin + H2O <=> Mandelonitrile + D-Glucose (R02558, EC 3.2.1.21). Catalysed by beta-glucosidase: MA5_00465.
- Prunasin <=> Amygdalin. Prunasin + D-Glucose <=> Amygdalin + H2O (R02985, EC 3.2.1.21). Catalysed by beta-glucosidase: MA5_00465.
- (S)-3-Hydroxybutanoyl-CoA <=> Crotonoyl-CoA. (S)-3-Hydroxybutanoyl-CoA <=> Crotonoyl-CoA + H2O (R03026, EC 4.2.1.17). Catalysed by 3-hydroxyacyl-CoA dehydrogenase / enoyl-CoA hydratase / 3-hydroxybutyryl-CoA epimerase: MA5_04045.
- 1-(5-Phospho-D-ribosyl)-5-amino-4-imidazolecarboxylate <=> 1-(5'-Phosphoribosyl)-5-amino-4-(N-succinocarboxamide)-imidazole. ATP + 1-(5-Phospho-D-ribosyl)-5-amino-4-imidazolecarboxylate + L-Aspartate <=> ADP + Orthophosphate + 1-(5'-Phosphoribosyl)-5-amino-4-(N-succinocarboxamide)-imidazole (R04591, EC 6.3.2.6). Catalysed by phosphoribosylaminoimidazole-succinocarboxamide synthase: MA5_02435.
- (2S,3S)-3-Hydroxy-2-methylbutanoyl-CoA <=> 2-Methylacetoacetyl-CoA. (2S,3S)-3-Hydroxy-2-methylbutanoyl-CoA + NAD+ <=> 2-Methylacetoacetyl-CoA + NADH + H+ (R04203, EC 1.1.1.35). Catalysed by 3-hydroxyacyl-CoA dehydrogenase / enoyl-CoA hydratase / 3-hydroxybutyryl-CoA epimerase: MA5_04045.
- (2S,3S)-3-Hydroxy-2-methylbutanoyl-CoA <=> 2-Methylbut-2-enoyl-CoA. (2S,3S)-3-Hydroxy-2-methylbutanoyl-CoA <=> 2-Methylbut-2-enoyl-CoA + H2O (R04204, EC 4.2.1.17). Catalysed by 3-hydroxyacyl-CoA dehydrogenase / enoyl-CoA hydratase / 3-hydroxybutyryl-CoA epimerase: MA5_04045.
- 2-Octaprenyl-6-methoxy-1,4-benzoquinone <=> 2-Octaprenyl-3-methyl-6-methoxy-1,4-benzoquinone. 2-Octaprenyl-6-methoxy-1,4-benzoquinone + S-Adenosyl-L-methionine <=> 2-Octaprenyl-3-methyl-6-methoxy-1,4-benzoquinone + S-Adenosyl-L-homocysteine (R04990). Catalysed by demethylmenaquinone methyltransferase / 2-methoxy-6-polyprenyl-1,4-benzoquinol methylase: ubiE.
- 2-Octaprenyl-3-methyl-5-hydroxy-6-methoxy-1,4-benzoquinone <=> Ubiquinone-8. 2-Octaprenyl-3-methyl-5-hydroxy-6-methoxy-1,4-benzoquinone + S-Adenosyl-L-methionine <=> Ubiquinone-8 + S-Adenosyl-L-homocysteine (R05614, EC 2.1.1.64). Catalysed by 2-polyprenyl-6-hydroxyphenyl methylase / 3-demethylubiquinone-9 3-methyltransferase: MA5_00060.
- Enzyme N6-(dihydrolipoyl)lysine + NAD+ <=> Enzyme N6-(lipoyl)lysine + NADH + H+ (R07618, EC 1.8.1.4). Catalysed by dihydrolipoyl dehydrogenase: MA5_00985, MA5_03595.

[Other genes on the map]
- MA5_03735: pyruvate phosphate dikinase [K01006; EC 2.7.9.1]

Name of this pathway: Biosynthesis of secondary metabolites - Rickettsia prowazekii GvV257
KEGG pathway rpg01110
Class: Pathway map
